De Novo Triacylglycerol Biosynthesis TG(22:1(13Z)/16:1(9Z)/24:1(15Z)) (SMP0023512, PW024387)

Organism: Homo sapiens
Category: Metabolic

Description
A triglyceride (TG, triacylglycerol, TAG, or triacylglyceride) is an ester derived from glycerol and three fatty acids. Triglycerides are the main constituents of body fat in humans and other animals, as well as vegetable fat. They are also present in the blood to enable the bidirectional transference of adipose fat and blood glucose from the liver, and are a major component of human skin oils. (Wikipedia) De novo biosynthesis of triglycerides is also known as the phosphatidic acid pathway, and it is mainly associated with the liver and adipose tissue. All membrane-localized enzymes are coloured dark green in the image. First, dihydroxyacetone phosphate (or glycerone phosphate) from glycolysis is used by the cytosolic enzyme glycerol-3-phosphate dehydrogenase [NAD(+)] to synthesize sn-glycerol 3-phosphate. Second, the mitochondrial outer membrane enzyme glycerol-3-phosphate acyltransferase esterifies an acyl-group to the sn-1 position of sn-glycerol 3-phosphate to form 1-acyl-sn-glycerol 3-phosphate (lysophosphatidic acid or LPA). The next three steps are localized to the endoplasmic reticulum membrane. The enzyme 1-acyl-sn-glycerol-3-phosphate acyltransferase converts LPA into phosphatidic acid (1,2-diacyl-sn-glycerol 3-phosphate) by esterifying an acyl-group to the sn-2 position of the glycerol backbone. Next, magnesium-dependent phosphatidate phosphatase catalyzes the conversion of phosphatidic acid into diacylglycerol. Last, the enzyme diacylglycerol O-acyltransferase synthesizes triacylglycerol from diacylglycerol and a fatty acyl-CoA.

Steps
1. NADH + Dihydroxyacetone phosphate + Hydrogen Ion => NAD + Glycerol 3-phosphate; catalysed by Glycerol-3-phosphate dehydrogenase [NAD(+)], cytoplasmic (GPD1)
2. Glycerol 3-phosphate + Erucoyl-CoA => Coenzyme A + LPA(22:1(13Z)/0:0); catalysed by Glycerol-3-phosphate acyltransferase 1, mitochondrial (GPAM)
3. LPA(22:1(13Z)/0:0) + Palmitoleyl-CoA => Coenzyme A + PA(22:1(13Z)/16:1(9Z)); catalysed by 1-acyl-sn-glycerol-3-phosphate acyltransferase alpha (AGPAT1)
4. Water + PA(22:1(13Z)/16:1(9Z)) => DG(22:1(13Z)/16:1(9Z)/0:0) + Phosphate; catalysed by Phosphatidate phosphatase LPIN1 (LPIN1)
5. Nervonoyl-CoA + DG(22:1(13Z)/16:1(9Z)/0:0) => Coenzyme A + TG(22:1(13Z)/16:1(9Z)/24:1(15Z)); catalysed by Diacylglycerol O-acyltransferase 1 (DGAT1)

Linked pathways
Glycolysis via Dihydroxyacetone phosphate

Proteins
Glycerol-3-phosphate acyltransferase 1, mitochondrial (GPAM, Q9HCL2); Glycerol-3-phosphate dehydrogenase [NAD(+)], cytoplasmic (GPD1, P21695); 1-acyl-sn-glycerol-3-phosphate acyltransferase alpha (AGPAT1, Q99943); Diacylglycerol O-acyltransferase 1 (DGAT1, O75907); Phosphatidate phosphatase LPIN1 (LPIN1, Q14693)

Metabolites
Coenzyme A; DG(22:1(13Z)/16:1(9Z)/0:0); Dihydroxyacetone phosphate; Erucoyl-CoA; Glycerol 3-phosphate; Hydrogen Ion; LPA(22:1(13Z)/0:0); NAD; NADH; Nervonoyl-CoA; PA(22:1(13Z)/16:1(9Z)); Palmitoleyl-CoA; Phosphate; TG(22:1(13Z)/16:1(9Z)/24:1(15Z)); Water

References
PMID 18238778, PMID 21873652, PMID 16214399, PMID 8944226, PMID 24549054, PMID 7772607, PMID 14702039, PMID 17974005